The Consensus Genome-Scale Metabolic Model of Yeast (hongzhonglu/digital_cell_course): genome-scale metabolic model of Saccharomyces cerevisiae S288C
File BY4741_Stressed_1784042160_C50_BY83.xml in the GitHub repository hongzhonglu/digital_cell_course.

The model has 2740 reactions, 2266 metabolites and 728 genes. Metabolites by compartment: cytoplasm 728, extracellular 277, endoplasmic reticulum membrane 231, mitochondrion 217, mitochondrial membrane 131, lipid particle 124, peroxisome 101, endoplasmic reticulum 88, cell envelope 87, nucleus 63, vacuolar membrane 62, Golgi membrane 62, Golgi 57, vacuole 38.

Subsystems (reactions, genes):
- Glycerolipid metabolism: 308, 22
- Exchange reaction: 273, 0
- Transport [c, e]: 203, 87
- SLIME reaction: 188, 0
- Glycerophospholipid metabolism: 133, 19
- Transport [c, m]: 105, 24
- Sphingoglycolipid metabolism: 90, 5
- Inositol phosphate metabolism: 79, 11
- Transport [erm, lp]: 78, 0
- Transport [c, erm]: 72, 3
- Purine metabolism: 51, 32
- Transport [c, n]: 49, 0
- Fatty acid degradation: 44, 3
- Transport [ce, erm]: 44, 0
- Pyrimidine metabolism: 42, 20
- Transport [er, g]: 41, 1
- Transport [erm, vm]: 40, 0
- Transport [c, lp]: 34, 0
- Transport [c, ce]: 33, 7
- Transport [c, v]: 33, 9
- Transport [erm, mm]: 30, 0
- Arginine and proline metabolism: 29, 17
- Transport [c, p]: 28, 1
- Transport [c, er]: 28, 4
- Glycine, serine and threonine metabolism: 27, 22
- Glycolysis / gluconeogenesis: 25, 40
- Transport [erm, gm]: 24, 0
- tRNA metabolism: 23, 26
- Steroid biosynthesis: 21, 16
- Biosynthesis of unsaturated fatty acids: 20, 4
- Cysteine and methionine metabolism: 19, 19
- Valine, leucine and isoleucine metabolism: 19, 11
- Phenylalanine, tyrosine and tryptophan biosynthesis: 19, 14
- Fatty acid biosynthesis: 18, 10
- Fatty acid ester pathway: 17, 21
- Pentose phosphate pathway: 16, 21
- Sulfur metabolism: 14, 12
- Pyruvate metabolism: 14, 14
- Sphingolipid metabolism: 14, 6
- Nicotinate and nicotinamide metabolism: 14, 15
- Transport [c, vm]: 14, 1
- Transport [c, mm]: 14, 0
- Alanine, aspartate and glutamate metabolism: 13, 14
- Tryptophan metabolism: 13, 12
- Complex alcohol metabolism: 13, 12
- Citrate cycle (TCA cycle): 13, 22
- Porphyrin and chlorophyll metabolism: 12, 20
- Transport [c, g]: 12, 1
- Dipeptidases: 12, 3
- Starch and sucrose metabolism: 11, 24
- Histidine metabolism: 11, 8
- Riboflavin metabolism: 11, 9
- Glutathione metabolism: 11, 20
- Thiamine metabolism: 11, 8
- Pantothenate and coa biosynthesis: 10, 10
- Folate biosynthesis: 10, 8
- Alternate carbon metabolism: 10, 4
- Terpenoid backbone biosynthesis: 10, 10
- Tyrosine metabolism: 9, 5
- Growth: 9, 0
- Lysine metabolism: 8, 10
- Arginine biosynthesis: 8, 7
- Oxidative phosphorylation: 8, 52
- Transport [erm, n]: 8, 0
- Transport [vm, gm]: 8, 0
- Transport [vm, ce]: 8, 0
- N-glycan biosynthesis: 7, 17
- Glyoxylate and dicarboxylate metabolism: 7, 3
- Fructose and mannose metabolism: 7, 7
- Butanoate metabolism: 6, 5
- Vitamin b6 metabolism: 6, 2
- Nitrogen metabolism: 6, 2
- Transport [c, gm]: 6, 0
- One carbon pool by folate: 5, 4
- Pentose and glucuronate interconversions: 5, 1
- Galactose metabolism: 5, 2
- Transport [p, m]: 5, 0
- Phenylalanine metabolism: 4, 7
- Beta-alanine metabolism: 4, 3
- Amino sugar and nucleotide sugar metabolism: 4, 4
- C5-branched dibasic acid metabolism: 4, 3
- Transport [erm, er]: 4, 0
- Transport [m, mm]: 4, 2
- Ubiquinone and other terpenoid-quinone biosynthesis: 3, 0
- Superoxide metabolism: 2, 2
- Ascorbate and aldarate metabolism: 2, 1
- Lipoic acid metabolism: 2, 1
- Taurine and hypotaurine metabolism: 2, 0
- Biotin metabolism: 1, 0
- Transport [e, ce]: 1, 2
- Propanoate metabolism: 1, 0
- Insect hormone biosynthesis: 1, 1

Biomass reaction biomass pseudoreaction: 55.3 ATP + 55.3 H2O + lipid + protein + carbohydrate + RNA + DNA + cofactor + ion => 55.3 ADP + biomass + 55.3 H+ + 55.3 phosphate